One subsystem of 177416.18 (emmamglass/PATHGENN), a genome-scale metabolic model of Francisella tularensis subsp. tularensis SCHU S4: 39 reactions and 20 genes.
The model file names no subsystems; reactions are grouped by the subsystem or pathway that their identifiers have in BiGG, VMH, KEGG or MetaCyc, so a group may be only a fragment of its pathway.
The model names genes by KEGG entries, such as deo:CAY53_11710. These are probably homologs, not this organism's own genes.

1. Fatty-Acid Synthase, EC 2.3.1.85, 2.3.1.86, 4.2.1.58
   (R)-3-Hydroxyoctanoyl-[acyl-carrier protein] <-> (2E)-Octenoyl-[acp] + H2O  (cytosol)
   Genes: deo:CAY53_11710 or ftu:FTT_1570c

2. Enoyl-[Acyl-Carrier-Protein] Reductase (Nadph) (N-C8:0), EC 1.3.1.10, 1.3.1.39, 2.3.1.85
   NADPH + H+ + (2E)-Octenoyl-[acp] <-> NADP + Octanoyl-ACP  (cytosol)
   Genes: ftu:FTT_0782

3. 3-oxo-decanoyl-[acyl-carrier protein] synthase, EC 2.3.1.179, 2.3.1.180, 2.3.1.41
   Octanoyl-ACP + Malonyl-acyl-carrierprotein- <-> CO2 + 3-oxodecanoyl-acp + ACP  (cytosol)
   Genes: ftu:FTT_1377

4. (3R)-3-Hydroxydecanoyl-[acyl-carrier-protein]:NADP+ oxidoreductase, EC 1.1.1.100, 2.3.1.85, 2.3.1.86
   NADP + (R)-3-Hydroxydecanoyl-[acyl-carrier protein] <-> 3-oxodecanoyl-acp + NADPH + H+  (cytosol)
   Genes: spsc:E2P86_05935 or ftq:RO31_1102 or ftq:RO31_1330 or lpak:GDS87_19780 or fll:EI427_03530 or abi:Aboo_0217 or tbz:BK011_03425 or ftu:FTT_1375

5. FabD, EC 2.3.1.39, 2.3.1.85, 2.3.1.86
   H+ + Malonyl-CoA + ACP <-> Malonyl-acyl-carrierprotein- + CoA  (cytosol)
   Genes: ftu:FTT_1374

6. 3-oxo-hexanoyl-[acyl-carrier protein] synthase, EC 2.3.1.179, 2.3.1.180, 2.3.1.41
   Butyryl-ACP + Malonyl-acyl-carrierprotein- <-> CO2 + 3-Oxohexanoyl-[acp] + ACP  (cytosol)
   Genes: ftu:FTT_1377

7. 3-Hydroxyhexanoyl-[Acyl-Carrier Protein] Reductase, EC 1.1.1.100, 2.3.1.85, 2.3.1.86
   NADP + D-3-Hydroxyhexanoyl-[acp] <-> 3-Oxohexanoyl-[acp] + NADPH  (cytosol)
   Genes: spsc:E2P86_05935 or ftq:RO31_1102 or ftq:RO31_1330 or lpak:GDS87_19780 or fll:EI427_03530 or abi:Aboo_0217 or tbz:BK011_03425 or ftu:FTT_1375

8. 3-oxoacyl-[acyl-carrier-protein] synthase, EC 2.3.1.179, 2.3.1.180, 2.3.1.41
   Myristoyl-ACP + Malonyl-acyl-carrierprotein- <-> CO2 + 3-oxohexadecanoyl-acp + ACP  (cytosol)
   Genes: ftu:FTT_1377

9. (3R)-3-Hydroxypalmitoyl-[acyl-carrier-protein]:NADP+ oxidoreductase, EC 1.1.1.100, 2.3.1.85, 2.3.1.86
   NADP + 2 H+ + R-3-hydroxypalmitoyl-acyl-carrierprotein- <-> 3-oxohexadecanoyl-acp + NADPH  (cytosol)
   Genes: spsc:E2P86_05935 or ftq:RO31_1102 or ftq:RO31_1330 or lpak:GDS87_19780 or fll:EI427_03530 or abi:Aboo_0217 or tbz:BK011_03425 or ftu:FTT_1375

10. Beta-Ketoacyl-Acp Synthetase, EC 2.3.1.179, 2.3.1.180, 2.3.1.41
   Dodecanoyl-ACP + Malonyl-acyl-carrierprotein- <-> CO2 + 3-oxotetradecanoyl-acp + ACP  (cytosol)
   Genes: ftu:FTT_1377

11. 3-Oxo-Meristoyl-[Acyl-Carrier Protein] Reductase, EC 1.1.1.100, 2.3.1.85, 2.3.1.86
   NADP + HMA <-> 3-oxotetradecanoyl-acp + NADPH  (cytosol)
   Genes: spsc:E2P86_05935 or ftq:RO31_1102 or ftq:RO31_1330 or lpak:GDS87_19780 or fll:EI427_03530 or abi:Aboo_0217 or tbz:BK011_03425 or ftu:FTT_1375

12. 3-oxo-octanoyl-[acyl-carrier protein] synthase, EC 2.3.1.179, 2.3.1.180, 2.3.1.41
   Hexanoyl-ACP + H+ + Malonyl-acyl-carrierprotein- <-> CO2 + 3-oxooctanoyl-acp + ACP  (cytosol)
   Genes: ftu:FTT_1377

13. (3R)-3-Hydroxyoctanoyl-[acyl-carrier-protein]:NADP+ oxidoreductase, EC 1.1.1.100, 2.3.1.85, 2.3.1.86
   NADP + (R)-3-Hydroxyoctanoyl-[acyl-carrier protein] <-> 3-oxooctanoyl-acp + NADPH + H+  (cytosol)
   Genes: spsc:E2P86_05935 or ftq:RO31_1102 or ftq:RO31_1330 or lpak:GDS87_19780 or fll:EI427_03530 or abi:Aboo_0217 or tbz:BK011_03425 or ftu:FTT_1375

14. Acetoacetyl-[Acyl-Carrier Protein] Synthase, EC 2.3.1.179, 2.3.1.180, 2.3.1.41
   Acetyl-ACP + Malonyl-acyl-carrierprotein- <-> CO2 + Acetoacetyl-ACP + ACP  (cytosol)
   Genes: ftu:FTT_1377

15. (3R)-3-Hydroxybutanoyl-[acyl-carrier protein]:NADP+ oxidoreductase, EC 1.1.1.100, 2.3.1.85, 2.3.1.86
   NADP + (R)-3-Hydroxybutanoyl-[acyl-carrier protein] <-> Acetoacetyl-ACP + NADPH  (cytosol)
   Genes: spsc:E2P86_05935 or ftq:RO31_1102 or ftq:RO31_1330 or lpak:GDS87_19780 or fll:EI427_03530 or abi:Aboo_0217 or tbz:BK011_03425 or ftu:FTT_1375

16. 3-oxo-dodecanoyl-[acyl-carrier protein] synthase, EC 2.3.1.179, 2.3.1.180, 2.3.1.41
   Decanoyl-ACP + Malonyl-acyl-carrierprotein- <-> CO2 + 3-oxododecanoyl-acp + ACP  (cytosol)
   Genes: ftu:FTT_1377

17. 3-Oxo-Dodecanoyl-[Acyl-Carrier Protein] Reductase, EC 1.1.1.100, 2.3.1.85, 2.3.1.86
   NADP + D-3-Hydroxydodecanoyl-[acp] <-> 3-oxododecanoyl-acp + NADPH  (cytosol)
   Genes: spsc:E2P86_05935 or ftq:RO31_1102 or ftq:RO31_1330 or lpak:GDS87_19780 or fll:EI427_03530 or abi:Aboo_0217 or tbz:BK011_03425 or ftu:FTT_1375

18. 3-Oxoacyl-[Acyl-Carrier-Protein] Synthase Homolog, EC 2.3.1.-, 2.3.1.179, 2.3.1.41
   hexadecanoyl-acp + H+ + Malonyl-acyl-carrierprotein- <-> 3-Oxostearoyl-[acp] + CO2 + ACP  (cytosol)
   Genes: ftu:FTT_1377

19. Trans Oct-2-Enoyl-[Acp] Reductase, EC 1.3.1.9, 2.3.1.86
   NAD + Octanoyl-ACP <-> NADH + H+ + (2E)-Octenoyl-[acp]  (cytosol)
   Genes: ftu:FTT_0782

20. Fatty-Acid Synthase, EC 2.3.1.85, 2.3.1.86, 4.2.1.58
   D-3-Hydroxyhexanoyl-[acp] <-> (2E)-Hexenoyl-[acp] + H2O  (cytosol)
   Genes: deo:CAY53_11710 or ftu:FTT_1570c

21. Enoyl-[Acyl-Carrier-Protein] Reductase (Nadph) (N-C6:0), EC 1.3.1.10, 1.3.1.39, 2.3.1.85
   NADPH + H+ + (2E)-Hexenoyl-[acp] <-> NADP + Hexanoyl-ACP  (cytosol)
   Genes: ftu:FTT_0782

22. Trans Hex-2-Enoyl-[Acp]-Reductase, EC 1.3.1.9, 2.3.1.86
   NAD + Hexanoyl-ACP <-> NADH + H+ + (2E)-Hexenoyl-[acp]  (cytosol)
   Genes: ftu:FTT_0782

23. Fatty-Acid Synthase, EC 2.3.1.85, 2.3.1.86, 4.2.1.58
   (R)-3-Hydroxydecanoyl-[acyl-carrier protein] <-> (2E)-Decenoyl-[acp] + H2O + H+  (cytosol)
   Genes: deo:CAY53_11710 or ftu:FTT_1570c

24. 2enoyl-acp reductase (c10:0), EC 1.3.1.9, 2.3.1.86
   NAD + Decanoyl-ACP <-> NADH + 2 H+ + (2E)-Decenoyl-[acp]  (cytosol)
   Genes: ftu:FTT_0782

25. Enoyl-[Acyl-Carrier-Protein] Reductase (Nadph) (N-C10:0), EC 1.3.1.10, 2.3.1.85
   NADPH + 2 H+ + (2E)-Decenoyl-[acp] <-> NADP + Decanoyl-ACP  (cytosol)
   Genes: ftu:FTT_0782

26. Crotonoyl-[Acyl-Carrier-Protein] Hydratase, EC 4.2.1.58
   (R)-3-Hydroxybutanoyl-[acyl-carrier protein] <-> But-2-enoyl-[acyl-carrier protein] + H2O  (cytosol)
   Genes: deo:CAY53_11710 or ftu:FTT_1570c

27. 2enoyl-acp reductase (c4:0), EC 1.3.1.9, 2.3.1.86
   NAD + Butyryl-ACP <-> NADH + 2 H+ + But-2-enoyl-[acyl-carrier protein]  (cytosol)
   Genes: ftu:FTT_0782

28. Enoyl-[Acyl-Carrier-Protein] Reductase (Nadph) (N-C4:0), EC 1.3.1.10
   NADPH + 2 H+ + But-2-enoyl-[acyl-carrier protein] <-> NADP + Butyryl-ACP  (cytosol)
   Genes: ftu:FTT_0782

29. Fatty-Acid Synthase, EC 2.3.1.85, 2.3.1.86, 4.2.1.58
   D-3-Hydroxydodecanoyl-[acp] <-> (2E)-Dodecenoyl-[acp] + H2O  (cytosol)
   Genes: deo:CAY53_11710 or ftu:FTT_1570c

30. Trans Dodec-2-Enoyl-[Acp] Reductase, EC 1.3.1.9, 2.3.1.86
   NAD + Dodecanoyl-ACP <-> NADH + 2 H+ + (2E)-Dodecenoyl-[acp]  (cytosol)
   Genes: ftu:FTT_0782

31. Enoyl-[Acyl-Carrier-Protein] Reductase (Nadph) (N-C12:0), EC 1.3.1.10, 1.3.1.39, 2.3.1.85
   NADPH + 2 H+ + (2E)-Dodecenoyl-[acp] <-> NADP + Dodecanoyl-ACP  (cytosol)
   Genes: ftu:FTT_0782

32. Fatty-Acid Synthase, EC 2.3.1.85, 2.3.1.86, 4.2.1.59
   HMA <-> (2E)-Tetradecenoyl-[acp] + H2O  (cytosol)
   Genes: deo:CAY53_11710 or ftu:FTT_1570c

33. C-acyltransferase(decarboxylating, oxoacyl- and enoyl-reducing), EC 1.3.1.9, 2.3.1.86
   NAD + Myristoyl-ACP <-> NADH + 2 H+ + (2E)-Tetradecenoyl-[acp]  (cytosol)
   Genes: ftu:FTT_0782

34. C-acyltransferase(decarboxylating, oxoacyl- and enoyl-reducing and, EC 1.3.1.10, 2.3.1.85
   NADP + Myristoyl-ACP <-> NADPH + 2 H+ + (2E)-Tetradecenoyl-[acp]  (cytosol)
   Genes: ftu:FTT_0782

35. Fatty-Acid Synthase, EC 2.3.1.85, 2.3.1.86, 4.2.1.61
   R-3-hydroxypalmitoyl-acyl-carrierprotein- + 2 H+ <-> (2E)-Hexadecenoyl-[acp] + H2O  (cytosol)
   Genes: deo:CAY53_11710 or ftu:FTT_1570c

36. Hexadecanoyl-[Acyl-Carrier Protein:Malonyl-Coa, EC 1.3.1.10, 2.3.1.85
   NADPH + H+ + (2E)-Hexadecenoyl-[acp] <-> NADP + hexadecanoyl-acp  (cytosol)
   Genes: ftu:FTT_0782

37. 2enoyl-acp reductase (c16:0), EC 1.3.1.9, 2.3.1.86
   NAD + hexadecanoyl-acp <-> NADH + H+ + (2E)-Hexadecenoyl-[acp]  (cytosol)
   Genes: ftu:FTT_0782

38. ACCOACr, EC 6.4.1.2
   ATP + Acetyl-CoA + H2CO3 -> ADP + Phosphate + H+ + Malonyl-CoA  (cytosol)
   Genes: ftu:FTT_0473 or ftu:FTT_1498c or ftq:RO31_0402 or ftu:FTT_0472

39. Acyl-Coenzyme A Ligase, EC 6.2.1.3
   Palmitate + ATP + CoA -> Palmitoyl-CoA + PPi + AMP + H+  (cytosol)
   Genes: ftu:FTT_1528 or bgm:CAL15_20670 or ftu:FTT_1254

Genes: deo:CAY53_11710, ftu:FTT_1570c, spsc:E2P86_05935, ftq:RO31_1102, ftq:RO31_1330, lpak:GDS87_19780, fll:EI427_03530, abi:Aboo_0217, tbz:BK011_03425, ftu:FTT_1375, ftu:FTT_1374, ftu:FTT_0473, ftu:FTT_1498c, ftq:RO31_0402, ftu:FTT_0472, ftu:FTT_1528, bgm:CAL15_20670, ftu:FTT_1254, ftu:FTT_1377, ftu:FTT_0782

Subsystem: Fatty acid biosynthesis